polymyxin resistance in an organism or community that the file does not name
Subsystem of Generated from BioCyc Pathway/Genome Database (bernardnguyen/RetSynth), a genome-scale metabolic model of an organism or community that the file does not name. It holds 8 reactions and 4 genes.

reaction | equation | compartment | EC | gene rule | PMID
RXN0-1863: rxn07474 | UDP-4-amino-4-deoxy-beta-L-arabinopyranose + 2-oxoglutarate <=> UDP-beta-L-threo-pentapyranos-4-ulose + L-glutamate | CCO-CYTOSOL | 2.6.1.87 | b2253 | -
RXN0-1862-UDP-4-AMINO-4-DEOXY-L-ARABINOSE/10-FORMYL-THF//UDP-L-ARA4-FORMYL-N/THF/PROTON.78. | UDP-4-amino-4-deoxy-beta-L-arabinopyranose + 10-formyl-tetrahydrofolate mono-L-glutamate => UDP-4-deoxy-4-formamido-beta-L-arabinopyranose + tetrahydropteroyl mono-L-glutamate + H+ | CCO-CYTOSOL | 2.1.2.13 | b2255 | -
RXN0-3521: rxn07476 | UDP-4-deoxy-4-formamido-beta-L-arabinopyranose + di-trans,octa-cis-undecaprenyl phosphate => 4-deoxy-4-formamido-alpha-L-arabinopyranosyl ditrans,octacis-undecaprenyl phosphate + UDP | CCO-CYTOSOL | 2.4.2.53 | b2254 | -
RXN0-5409: rxn07477 | 4-deoxy-4-formamido-alpha-L-arabinopyranosyl ditrans,octacis-undecaprenyl phosphate + H2O => 4-amino-4-deoxy-alpha-L-arabinopyranosyl ditrans,octacis-undecaprenyl phosphate + formate | CCO-CYTOSOL | - | - | -
RXN0-2001[CCO-CYTOSOL]-KDO2-LIPID-A/CPD0-1189//L-ARA4N-MODIFIED-KDO2-LIPID-A/CPD-9646.76. | alpha-D-Kdo-(2->4)-alpha-D-Kdo-(2->6)-lipid A + 4-amino-4-deoxy-alpha-L-arabinopyranosyl ditrans,octacis-undecaprenyl phosphate => 4'-alpha-L-Ara4N-alpha-Kdo-(2->4)-alpha-Kdo-(2->6)-[P4'-alpha-L-ara4N]-lipid A + di-trans,octa-cis-undecaprenyl phosphate | CCO-CYTOSOL | 2.4.2.43 | - | -
RXN0-1862-UDP-4-AMINO-4-DEOXY-L-ARABINOSE/CPD-17116//UDP-L-ARA4-FORMYL-N/CPD-1301/PROTON.79. | UDP-4-amino-4-deoxy-beta-L-arabinopyranose + 10-formyl-tetrahydrofolate tri-L-glutamate => UDP-4-deoxy-4-formamido-beta-L-arabinopyranose + tetrahydropteroyl tri-L-glutamate + H+ | CCO-CYTOSOL | 2.1.2.13 | b2255 | -
RXN0-1861: rxn07473 | UDP-alpha-D-glucuronate + NAD+ => UDP-beta-L-threo-pentapyranos-4-ulose + CO2 + NADH | CCO-CYTOSOL | 1.1.1.305 | b2255 | -
RXN0-2001[CCO-PERI-BAC]-KDO2-LIPID-A/CPD0-1189//L-ARA4N-MODIFIED-KDO2-LIPID-A/CPD-9646.77. | alpha-D-Kdo-(2->4)-alpha-D-Kdo-(2->6)-lipid A + 4-amino-4-deoxy-alpha-L-arabinopyranosyl ditrans,octacis-undecaprenyl phosphate => 4'-alpha-L-Ara4N-alpha-Kdo-(2->4)-alpha-Kdo-(2->6)-[P4'-alpha-L-ara4N]-lipid A + di-trans,octa-cis-undecaprenyl phosphate | CCO-PERI-BAC | 2.4.2.43 | b2257 | -